Organism: Escherichia coli str. K-12 substr. DH10B
Category: Metabolite Pathway / Metabolic

Description:
Phospholipids are membrane components in E. coli. The major phospholipids of E. coli are phosphatidylethanolamine, phosphatidylglycerol, and cardiolipin. All phospholipids contain sn-glycerol-3-phosphate esterified with fatty acids at the sn-1 and sn-2 positions. The reaction starts from a glycerone phosphate (dihydroxyacetone phosphate) produced in glycolysis. The glycerone phosphate is transformed into an sn-glycerol 3-phosphate (glycerol 3 phosphate) by NADPH-driven glycerol-3-phosphate dehydrogenase. sn-Glycerol 3-phosphate is transformed to a 1-acyl-sn-glycerol 3-phosphate (lysophosphatidic acid). This can be achieved by an sn-glycerol-3-phosphate acyltransferase that interacts either with a long-chain acyl-CoA or with an acyl-[acp]. The 1-acyl-sn-glycerol 3-phosphate is transformed into a 1,2-diacyl-sn-glycerol 3-phosphate (phosphatidic acid) through a 1-acylglycerol-3-phosphate O-acyltransferase. This compound is then converted into a CPD-diacylglycerol through a CTP phosphatidate cytididyltransferase. CPD-diacylglycerol can be transformed either into an L-1-phosphatidylserine or an L-1-phosphatidylglycerol-phosphate through a phosphatidylserine synthase or a phosphatidylglycerophosphate synthase, respectively. The L-1-phosphatidylserine transforms into L-1-phosphatidylethanolamine through a phosphatidylserine decarboxylase. On the other hand, L-1-phosphatidylglycerol-phosphate gets transformed into an L-1-phosphatidyl-glycerol through a phosphatidylglycerophosphatase. These 2 products combine to produce a cardiolipin and an ethanolamine. The L-1 phosphatidyl-glycerol can also interact with cardiolipin synthase resulting in a glycerol and a cardiolipin.

References:
PMID 8041620, PMID 9278503, PMID 16738553, PMID 10074094, PMID 6251087, PMID 6997313, PMID 1557036, PMID 2995358, PMID 2002065, PMID 9205837, PMID 3042771, PMID 7610040, PMID 3003065, PMID 8195097, PMID 9097040, PMID 2846511, PMID 8940025

Pathway: Phospholipid Biosynthesis CL(14:0/16:1(9Z)/19:0cycw7/14:0) (SMP0603035)